Urea cycle in Carnobacterium maltaromaticum DSM 20722
Subsystem of AGORA2 Carnobacterium maltaromaticum DSM 20722, a genome-scale metabolic model of Carnobacterium maltaromaticum DSM 20722, version 2.01. It holds 5 reactions and 5 genes.

reaction | equation | compartment | EC | gene rule | PMID
N-acetylglutamate synthase | Acetyl-CoA + L-glutamate => N-acetyl-L-glutamate(2-) + CoA + H+ | cytosol | 2.3.1.1 | IV75_RS01765 | -
Acetylornithine deacetylase, reversible | N(2)-acetyl-L-ornithine + H2O <=> Acetate + Ornithine | cytosol | 3.5.1.14, 3.5.1.16 | IV75_RS15440 | -
ornithine carbamoyltransferase | Carbamoyl phosphate + Ornithine <=> L-citrulline + H+ + phosphate | cytosol | 2.1.3.3 | IV75_RS04485 or IV75_RS01780 | -
N-acetyl-g-glutamyl-phosphate reductase | 2-acetamido-5-oxopentanoate + NADP+ + phosphate <=> N-acetyl-L-gamma-glutamyl phosphate(3-) + H+ + NADPH | cytosol | 1.2.1.38 | IV75_RS01760 | -
L-Glutamate 5-Semialdehyde Dehydratase (Spontaneous) | L-Glutamate 5-semialdehyde => 1-Pyrroline-5-carboxylate + H2O + H+ | cytosol | - | - | -